One subsystem of 45067.5 (emmamglass/PATHGENN), a genome-scale metabolic model of Legionella lansingensis: 20 reactions and 27 genes.
The model file names no subsystems; reactions are grouped by the subsystem or pathway that their identifiers have in BiGG, VMH, KEGG or MetaCyc, so a group may be only a fragment of its pathway.
The model names genes by KEGG entries, such as hgn:E6W36_08880. These are probably homologs, not this organism's own genes.

- L-Alanine + Glyoxalate ⇌ Pyruvate + Glycine in the cytosol. Alanine--Glyoxylate Aminotransferase (EC 2.6.1.44), encoded by llg:44548918_01443.
- H2O + NAD + L-Alanine ⇌ NADH + NH3 + Pyruvate + H+ in the cytosol. L-Alanine:NAD+ oxidoreductase (deaminating) (EC 1.4.1.1), encoded by llg:44548918_00827.
- 2-Oxosuccinamate + H2O ⇌ NH3 + Oxaloacetate in the cytosol. 2-Oxosuccinamate amidohydrolase (EC 3.5.1.-, 3.5.1.3), encoded by hgn:E6W36_08880.
- 2-Oxoglutarate + L-Aspartate ⇌ L-Glutamate + Oxaloacetate in the cytosol. 2-oxoglutarate-glutamate aminotransferase (EC 2.6.1.1), encoded by llg:44548918_02687.
- NADP + 2 L-Glutamate ⇌ L-Glutamine + NADPH + 2-Oxoglutarate + H+ in the cytosol. GOGAT (EC 1.4.1.13), encoded by cex:CSE_04160.
- H2O + NADP + L-Glutamate ⇌ NADPH + NH3 + 2-Oxoglutarate + H+ in the cytosol. Glutamate Dehydrogenase 2 (EC 1.4.1.3, 1.4.1.4), encoded by cex:CSE_04160 or llg:44548918_00653.
- H2O + NAD + L-Glutamate ⇌ NADH + NH3 + 2-Oxoglutarate + H+ in the cytosol. L-Glutamate:NAD+ oxidoreductase (deaminating) (EC 1.4.1.2, 1.4.1.3, 1.4.1.4), encoded by llg:44548918_01206.
- 2-Oxoglutaramate + H2O ⇌ NH3 + 2-Oxoglutarate in the cytosol. 2-Oxoglutaramate amidohydrolase (EC 3.5.1.-, 3.5.1.111, 3.5.1.3), encoded by hgn:E6W36_08880.
- L-Glutamine + D-fructose-6-phosphate ⇌ D-Glucosamine phosphate + L-Glutamate in the cytosol. Glucosamine--Fructose-6-Phosphate Aminotransferase (Isomerizing) (EC 2.6.1.16), encoded by rho:RHOM_03930 or llg:44548918_02585 or plz:S4054249_18540.
- ATP + NH3 + L-Glutamate → ADP + Phosphate + L-Glutamine + H+ in the cytosol. Glutamate-Ammonia Ligase (EC 6.3.1.2), encoded by llg:44548918_01129 or llg:44548918_00704.
- H2O + L-Glutamine → NH3 + L-Glutamate in the cytosol. GLUN (EC 3.5.1.2, 3.5.1.38, 6.3.5.4), encoded by llg:44548918_00877 or haxi:HAALTHF_04080n or luo:HHL09_16140 or llg:44548918_01992 or llg:44548918_00559.
- 2 H2O + NADP + 1-Pyrroline-5-carboxylate ⇌ NADPH + L-Glutamate + H+ in the cytosol. (S)-1-Pyrroline-5-Carboxylate:Nadp+ Oxidoreductase (EC 1.5.1.12), encoded by llg:44548918_01298.
- 2 H2O + NAD + 1-Pyrroline-5-carboxylate ⇌ NADH + L-Glutamate + H+ in the cytosol. 1-Pyrroline-5-Carboxylate Dehydrogenase (EC 1.5.1.12), encoded by llg:44548918_01298.
- H2O + ATP + L-Aspartate + L-Glutamine → PPi + AMP + L-Glutamate + 2 H+ + L-Asparagine in the cytosol. AS (EC 6.3.5.4), encoded by llg:44548918_01763 or ccro:CMC5_017220.
- L-Asparagine + H2O → L-Aspartate + NH3 in the cytosol. ASNN (EC 3.5.1.1, 3.5.1.38), encoded by oan:Oant_0630 or llg:44548918_00077.
- H2O + O2 + L-Aspartate → NH3 + H2O2 + Oxaloacetate in the cytosol. L-ASPARTATE-OXIDASE-RXN (EC 1.4.3.16, 1.4.3.2), encoded by llg:44548918_01719.
- ATP + L-Aspartate + Citrulline → PPi + AMP + 2 H+ + L-Argininosuccinate in the cytosol. ARGSS (EC 6.3.4.5), encoded by llg:44548918_00318.
- L-Argininosuccinate ⇌ L-Arginine + Fumarate in the cytosol. 2-(Nomega-L-arginino)succinate arginine-lyase (fumarate-forming) (EC 4.3.2.1), encoded by llg:44548918_00317.
- 4-Oxobutanoate + H2O + NADP ⇌ NADPH + Succinate + 2 H+ in the cytosol. Succinate-Semialdehyde Dehydrogenase (Nad(P)+) (EC 1.2.1.16, 1.2.1.79), encoded by enc:ECL_00740 or llg:44548918_01205.
- H2O + NAD + 4-Oxobutanoate ⇌ NADH + Succinate + 2 H+ in the cytosol. Succinate-semialdehyde dehydrogenase (EC 1.2.1.16, 1.2.1.24), encoded by enc:ECL_00740 or llg:44548918_01205.

Genes: cex:CSE_04160, llg:44548918_00653, oan:Oant_0630, llg:44548918_00077, rho:RHOM_03930, llg:44548918_02585, plz:S4054249_18540, llg:44548918_00877, haxi:HAALTHF_04080n, luo:HHL09_16140, llg:44548918_01992, llg:44548918_00559, llg:44548918_01129, llg:44548918_00704, llg:44548918_01719, llg:44548918_00317, llg:44548918_01443, llg:44548918_02687, llg:44548918_01206, llg:44548918_00318, hgn:E6W36_08880, llg:44548918_01298, enc:ECL_00740, llg:44548918_01205, llg:44548918_00827, llg:44548918_01763, ccro:CMC5_017220

Subsystem: Alanine, aspartate and glutamate metabolism